Model Exported from COBRA Toolbox (hongzhonglu/yeast_GEM_multi_omics_analysis): Transport [c, vm]
Organism: Saccharomyces cerevisiae S288C
13 reactions.

reaction | equation | compartment | EC | gene rule | PMID
r_3648: H2O transport, cytoplasm-vacuolar membrane | H2O (s_0803) <=> H2O (s_2976) | cytoplasm | - | - | -
r_3650: H+ transport, cytoplasm-vacuolar membrane | H+ (s_0794) <=> H+ (s_3164) | cytoplasm | - | - | -
r_3651: ATP transport, cytoplasm-vacuolar membrane | ATP (s_0434) <=> ATP (s_3341) | cytoplasm | - | - | -
r_3652: ADP transport, cytoplasm-vacuolar membrane | ADP (s_0394) <=> ADP (s_3342) | cytoplasm | - | - | -
r_3653: carbon dioxide transport, cytoplasm-vacuolar membrane | carbon dioxide (s_0456) <=> carbon dioxide (s_3165) | cytoplasm | - | - | -
r_3654: 1-phosphatidyl-1D-myo-inositol 3,5-bisphosphate (1-16:0, 2-16:1) transport, vacuolar membrane-cytoplasm | 1-phosphatidyl-1D-myo-inositol 3,5-bisphosphate (1-16:0, 2-16:1) (s_3416) <=> 1-phosphatidyl-1D-myo-inositol 3,5-bisphosphate (1-16:0, 2-16:1) (s_3600) | cytoplasm | - | - | -
r_3655: 1-phosphatidyl-1D-myo-inositol 3,5-bisphosphate (1-16:1, 2-16:1) transport, vacuolar membrane-cytoplasm | 1-phosphatidyl-1D-myo-inositol 3,5-bisphosphate (1-16:1, 2-16:1) (s_3417) <=> 1-phosphatidyl-1D-myo-inositol 3,5-bisphosphate (1-16:1, 2-16:1) (s_3601) | cytoplasm | - | - | -
r_3656: 1-phosphatidyl-1D-myo-inositol 3,5-bisphosphate (1-18:0, 2-16:1) transport, vacuolar membrane-cytoplasm | 1-phosphatidyl-1D-myo-inositol 3,5-bisphosphate (1-18:0, 2-16:1) (s_3418) <=> 1-phosphatidyl-1D-myo-inositol 3,5-bisphosphate (1-18:0, 2-16:1) (s_3602) | cytoplasm | - | - | -
r_3657: 1-phosphatidyl-1D-myo-inositol 3,5-bisphosphate (1-18:1, 2-16:1) transport, vacuolar membrane-cytoplasm | 1-phosphatidyl-1D-myo-inositol 3,5-bisphosphate (1-18:1, 2-16:1) (s_3419) <=> 1-phosphatidyl-1D-myo-inositol 3,5-bisphosphate (1-18:1, 2-16:1) (s_3603) | cytoplasm | - | - | -
r_3658: 1-phosphatidyl-1D-myo-inositol 3,5-bisphosphate (1-16:0, 2-18:1) transport, vacuolar membrane-cytoplasm | 1-phosphatidyl-1D-myo-inositol 3,5-bisphosphate (1-16:0, 2-18:1) (s_3420) <=> 1-phosphatidyl-1D-myo-inositol 3,5-bisphosphate (1-16:0, 2-18:1) (s_3604) | cytoplasm | - | - | -
r_3659: 1-phosphatidyl-1D-myo-inositol 3,5-bisphosphate (1-16:1, 2-18:1) transport, vacuolar membrane-cytoplasm | 1-phosphatidyl-1D-myo-inositol 3,5-bisphosphate (1-16:1, 2-18:1) (s_3421) <=> 1-phosphatidyl-1D-myo-inositol 3,5-bisphosphate (1-16:1, 2-18:1) (s_3605) | cytoplasm | - | - | -
r_3660: 1-phosphatidyl-1D-myo-inositol 3,5-bisphosphate (1-18:0, 2-18:1) transport, vacuolar membrane-cytoplasm | 1-phosphatidyl-1D-myo-inositol 3,5-bisphosphate (1-18:0, 2-18:1) (s_3422) <=> 1-phosphatidyl-1D-myo-inositol 3,5-bisphosphate (1-18:0, 2-18:1) (s_3606) | cytoplasm | - | - | -
r_3661: 1-phosphatidyl-1D-myo-inositol 3,5-bisphosphate (1-18:1, 2-18:1) transport, vacuolar membrane-cytoplasm | 1-phosphatidyl-1D-myo-inositol 3,5-bisphosphate (1-18:1, 2-18:1) (s_3423) <=> 1-phosphatidyl-1D-myo-inositol 3,5-bisphosphate (1-18:1, 2-18:1) (s_3607) | cytoplasm | - | - | -